iYL1228 strain model KP12772: Murein Recycling
Organism: Klebsiella pneumoniae strain KP12772
33 reactions and 26 genes.

- H2O + Two disacharide linked murein units, tripeptide crosslinked tetrapeptide (A2pm->D-ala) (middle of chain) => Two linked disacharide tetrapeptide and tripeptide murein units (uncrosslinked, middle of chain) in the periplasm. Murein D,D-endopeptidase (murein3px4p) (periplasm), encoded by mepA or dacB or pbpG.
- Two linked disacharide tetrapeptide and tripeptide murein units (uncrosslinked, middle of chain) => N-Acetyl-D-glucosamine(anhydrous)N-Acetylmuramyl-tripeptide + N-Acetyl-D-glucosamine(anhydrous)N-Acetylmuramyl-tetrapeptide in the periplasm. Murein lytic transglycosylase (murein4p3p) (periplasm), encoded by slt or mltE or mltB or mltA.
- N-Acetyl-D-glucosamine(anhydrous)N-Acetylmuramyl-tripeptide + H2O => L-alanine-D-glutamate-meso-2,6-diaminoheptanedioate + N-Acetyl-D-glucosamine(anhydrous)N-Acetylmuramic acid in the periplasm. N-Acetyl-D-glucosamine(anhydrous)N-Acetylmuramyl-tripeptide amidase (periplasm), encoded by amiC or amiB or amiA.
- L-alanine-D-glutamate-meso-2,6-diaminoheptanedioate [periplasm] + ATP C10H12N5O13P3 [cytosol] + H2O [cytosol] => L-alanine-D-glutamate-meso-2,6-diaminoheptanedioate [cytosol] + ADP C10H12N5O10P2 [cytosol] + H+ [cytosol] + Phosphate [cytosol]. Tripeptide (LalaDgluMdap) transport via ABC system (periplasm), encoded by oppD and oppF and mppA and oppC and oppB.
- L-alanine-D-glutamate-meso-2,6-diaminoheptanedioate + H2O => Meso-2,6-Diaminoheptanedioate + L-alanine-D-glutamate in the cytosol. L-alanyl-gamma-D-glutamyl-meso-diaminopimelate hydrolase, encoded by ycjI.
- L-alanine-D-glutamate <=> L-alanine-L-glutamate in the cytosol. L-alanyl-gamma-glutamate epimerase (EC 5.1.1.20), encoded by ycjG.
- L-alanine-L-glutamate + H2O => L-Alanine + L-Glutamate in the cytosol. L-alanyl-gamma-L-glutamate peptidase (EC 3.4.13.18), encoded by pepD.
- L-alanine-D-glutamate-meso-2,6-diaminoheptanedioate + ATP C10H12N5O13P3 + UDP-N-acetylmuramate => ADP C10H12N5O10P2 + H+ + Phosphate + UDP-N-acetylmuramoyl-L-alanyl-D-gamma-glutamyl-meso-2,6-diaminopimelate in the cytosol. UDP-N-acetylmuramate:L-alanyl-gamma-D-glutamyl-meso-diaminopimelate ligase, encoded by mpl.
- N-Acetyl-D-glucosamine(anhydrous)N-Acetylmuramic acid [periplasm] + H+ [periplasm] => N-Acetyl-D-glucosamine(anhydrous)N-Acetylmuramic acid [cytosol] + H+ [cytosol]. GlcNAc-anhMurNAc transport in via proton symport (periplasm), encoded by ampG.
- N-Acetyl-D-glucosamine(anhydrous)N-Acetylmuramic acid + H2O => N-Acetyl-D-glucosamine + 1,6-anhydrous-N-Acetylmuramate in the cytosol. N-Acetyl-D-glucosamine(anhydrous)N-Acetylmuramyl beta -1,4-N-acetylglucosaminidase, encoded by nagZ.
- N-Acetyl-D-glucosamine + ATP C10H12N5O13P3 => N-Acetyl-D-glucosamine 6-phosphate + ADP C10H12N5O10P2 + H+ in the cytosol. N-acetylglucosamine kinase (EC 2.7.1.59), encoded by ycfX.
- 1,6-anhydrous-N-Acetylmuramate + ATP C10H12N5O13P3 + H2O => N-acetylmuramate 6-phosphate + ADP C10H12N5O10P2 + H+ in the cytosol. 1,6-anhydrous-N-Acetylmuramate kinase, encoded by ydhH.
- N-Acetyl-D-glucosamine(anhydrous)N-Acetylmuramyl-tripeptide [periplasm] + H+ [periplasm] => N-Acetyl-D-glucosamine(anhydrous)N-Acetylmuramyl-tripeptide [cytosol] + H+ [cytosol]. GlcNAc-anhMurNAc tripeptide transport in via proton symport (periplasm), encoded by ampG.
- N-Acetyl-D-glucosamine(anhydrous)N-Acetylmuramyl-tripeptide + H2O => L-alanine-D-glutamate-meso-2,6-diaminoheptanedioate + N-Acetyl-D-glucosamine(anhydrous)N-Acetylmuramic acid in the cytosol. N-Acetyl-D-glucosamine(anhydrous)N-Acetylmuramyl-tripeptide amidase, encoded by ampD.
- N-Acetyl-D-glucosamine(anhydrous)N-Acetylmuramyl-tripeptide + H2O => N-Acetyl-D-glucosamine + 1,6-anhydrous-N-Acetylmuramyl-tripeptide in the cytosol. N-Acetyl-D-glucosamine(anhydrous)N-Acetylmuramyl-tripeptide beta -1,4-N-acetylglucosaminidase, encoded by nagZ.
- 1,6-anhydrous-N-Acetylmuramyl-tripeptide + H2O => L-alanine-D-glutamate-meso-2,6-diaminoheptanedioate + 1,6-anhydrous-N-Acetylmuramate in the cytosol. Anhydrous-N-Acetylmuramyl-tripeptide amidase, encoded by ampD.
- N-Acetyl-D-glucosamine(anhydrous)N-Acetylmuramyl-tetrapeptide + H2O => L-alanine-D-glutamate-meso-2,6-diaminoheptanedioate-D-alanine + N-Acetyl-D-glucosamine(anhydrous)N-Acetylmuramic acid in the periplasm. N-Acetyl-D-glucosamine(anhydrous)N-Acetylmuramyl-tetrapeptide amidase (periplasm), encoded by amiA or amiC or amiB.
- L-alanine-D-glutamate-meso-2,6-diaminoheptanedioate-D-alanine [periplasm] + ATP C10H12N5O13P3 [cytosol] + H2O [cytosol] => L-alanine-D-glutamate-meso-2,6-diaminoheptanedioate-D-alanine [cytosol] + ADP C10H12N5O10P2 [cytosol] + H+ [cytosol] + Phosphate [cytosol]. Tetrapeptide (LalaDgluMdapDala) transport via ABC system (periplasm), encoded by oppD and oppA and oppF and oppC and oppB.
- L-alanine-D-glutamate-meso-2,6-diaminoheptanedioate-D-alanine + H2O => L-alanine-D-glutamate-meso-2,6-diaminoheptanedioate + D-Alanine in the cytosol. Tetrapeptide L,D-carboxypeptidase, encoded by ldcA.
- L-alanine-D-glutamate-meso-2,6-diaminoheptanedioate-D-alanine + ATP C10H12N5O13P3 + UDP-N-acetylmuramate => ADP C10H12N5O10P2 + H+ + Phosphate + UDP-N-acetylmuramoyl-L-alanyl-D-gamma-glutamyl-meso-2,6-diaminopimelate-D-alanine in the cytosol. UDP-N-acetylmuramate:L-alanyl-gamma-D-glutamyl-meso-diaminopimelate-D-alanine ligase, encoded by mpl.
- H2O + UDP-N-acetylmuramoyl-L-alanyl-D-gamma-glutamyl-meso-2,6-diaminopimelate-D-alanine => D-Alanine + UDP-N-acetylmuramoyl-L-alanyl-D-gamma-glutamyl-meso-2,6-diaminopimelate in the cytosol. UDP-N-acetylmuramoyl-L-alanyl-D-gamma-glutamyl-meso-2,6-diaminopimelate-D-alanine L,D-carboxypeptidase, encoded by ldcA.
- N-Acetyl-D-glucosamine(anhydrous)N-Acetylmuramyl-tetrapeptide [periplasm] + H+ [periplasm] => N-Acetyl-D-glucosamine(anhydrous)N-Acetylmuramyl-tetrapeptide [cytosol] + H+ [cytosol]. GlcNAc-anhMurNAc tetrapeptide transport in via proton symport (periplasm), encoded by ampG.
- N-Acetyl-D-glucosamine(anhydrous)N-Acetylmuramyl-tetrapeptide + H2O => L-alanine-D-glutamate-meso-2,6-diaminoheptanedioate-D-alanine + N-Acetyl-D-glucosamine(anhydrous)N-Acetylmuramic acid in the cytosol. N-Acetyl-D-glucosamine(anhydrous)N-Acetylmuramyl-tetrapeptide amidase, encoded by ampD.
- N-Acetyl-D-glucosamine(anhydrous)N-Acetylmuramyl-tetrapeptide + H2O => D-Alanine + N-Acetyl-D-glucosamine(anhydrous)N-Acetylmuramyl-tripeptide in the cytosol. N-Acetyl-D-glucosamine(anhydrous)N-Acetylmuramyl-tetrapeptide L,D-carboxypeptidase, encoded by ldcA.
- N-Acetyl-D-glucosamine(anhydrous)N-Acetylmuramyl-tetrapeptide + H2O => N-Acetyl-D-glucosamine + 1,6-anhydrous-N-Acetylmuramyl-tetrapeptide in the cytosol. N-Acetyl-D-glucosamine(anhydrous)N-Acetylmuramyl-tetrapeptide beta -1,4-N-acetylglucosaminidase, encoded by nagZ.
- 1,6-anhydrous-N-Acetylmuramyl-tetrapeptide + H2O => L-alanine-D-glutamate-meso-2,6-diaminoheptanedioate-D-alanine + 1,6-anhydrous-N-Acetylmuramate in the cytosol. Anhydrous-N-Acetylmuramyl-tetrapeptide amidase, encoded by ampD.
- 1,6-anhydrous-N-Acetylmuramyl-tetrapeptide + H2O => D-Alanine + 1,6-anhydrous-N-Acetylmuramyl-tripeptide in the cytosol. Anhydrous-N-Acetylmuramyl-tetrapeptide L,D-carboxypeptidase, encoded by ldcA.
- H2O + Two disacharide linked murein units, pentapeptide crosslinked tetrapeptide (A2pm->D-ala) (middle of chain) => Two linked disacharide pentapeptide and tetrapeptide murein units (uncrosslinked, middle of chain) in the periplasm. Murein D,D-endopeptidase (murein5px4p) (periplasm), encoded by pbpG or mepA or dacB.
- H2O + Three disacharide linked murein units (tetrapeptide crosslinked tetrapeptide (A2pm->D-ala) & tetrapeptide corsslinked tetrapeptide (A2pm->D-ala)) (middle of chain) => Three disacharide linked murein units (tetrapeptide crosslinked tetrapeptide (A2pm->D-ala), one uncrosslinked tetrapaptide) (middle of chain) in the periplasm. Murein D,D-endopeptidase (murein4px4px4p) (periplasm), encoded by pbpG or dacB or mepA.
- Three disacharide linked murein units (tetrapeptide crosslinked tetrapeptide (A2pm->D-ala), one uncrosslinked tetrapaptide) (middle of chain) => N-Acetyl-D-glucosamine(anhydrous)N-Acetylmuramyl-tetrapeptide + Two disacharide linked murein units, tetrapeptide corsslinked tetrapeptide (A2pm->D-ala) (middle of chain) in the periplasm. Murein lytic transglycosylase (murein4px4p4p) (periplasm), encoded by mltB or mltE or slt or mltA.
- H2O + Two disacharide linked murein units, tetrapeptide corsslinked tetrapeptide (A2pm->D-ala) (middle of chain) => Two linked disacharide tetrapeptide murein units (uncrosslinked, middle of chain) in the periplasm. Murein D,D-endopeptidase (murein4px4p) (periplasm), encoded by dacB or mepA or pbpG.
- Two linked disacharide tetrapeptide murein units (uncrosslinked, middle of chain) => 2 N-Acetyl-D-glucosamine(anhydrous)N-Acetylmuramyl-tetrapeptide in the periplasm. Murein lytic transglycosylase (murein4p4p) (periplasm), encoded by slt or mltE or mltA or mltB.
- Two linked disacharide tripeptide murein units (uncrosslinked, middle of chain) => 2 N-Acetyl-D-glucosamine(anhydrous)N-Acetylmuramyl-tripeptide in the periplasm. Murein lytic transglycosylase (murein3p3p) (periplasm), encoded by mltE or mltA or mltB or slt.